One subsystem of 161.90 (emmamglass/PATHGENN), a genome-scale metabolic model of Treponema pallidum subsp. pallidum: 55 reactions and 35 genes.
The model file names no subsystems; reactions are grouped by the subsystem or pathway that their identifiers have in BiGG, VMH, KEGG or MetaCyc, so a group may be only a fragment of its pathway.
The model names genes by KEGG entries, such as tpa:TP_0734. These are probably homologs, not this organism's own genes.

reaction | equation | compartment | EC | gene rule | PMID
Deoxyguanosine:orthophosphate ribosyltransferase | Guanine + deoxyribose-1-phosphate → Deoxyguanosine + Phosphate | cytosol | 2.4.2.1, 2.4.2.4 | tpa:TP_0734 | -
Deoxyinosine:orthophosphate ribosyltransferase | HYXN + deoxyribose-1-phosphate → Deoxyinosine + Phosphate | cytosol | 2.4.2.1, 2.4.2.4 | tpa:TP_0734 | -
Deoxyadenosine Aminohydrolase | H2O + H+ + Deoxyadenosine ⇌ NH3 + Deoxyinosine | cytosol | 3.5.4.4 | tpa:TP_0045 | -
3.6.4.9-RXN | H2O + ATP → ADP + Phosphate + H+ | cytosol | 3.6.1.15, 3.6.1.3, 3.6.1.5 | ges:VT84_08615 or tpa:TP_1036 | -
Adenylate Cyclase, Nucleus | ATP → cAMP + PPi + H+ | cytosol | 4.6.1.1 | erk:CD351_13240 or tpa:TP_0485 or dwd:DSCW_13720 or rbm:TEF_07415 or laj:A0128_14360 or spkc:KC8_06955 or cap:CLDAP_05270 or sulr:B649_05835 | -
Adenosine 3',5'-Phosphate 5'-Nucleotidohydrolase, Nucleus | H2O + cAMP → AMP + H+ | cytosol | 3.1.4.17, 3.1.4.53 | ccoh:SAMEA4530647_0482 | -
Guanylate Cyclase, Nucleus | GTP → cGMP + PPi + H+ | cytosol | 4.6.1.1, 4.6.1.2 | erk:CD351_13240 or tpa:TP_0485 or dwd:DSCW_13720 or rbm:TEF_07415 or laj:A0128_14360 or spkc:KC8_06955 or cap:CLDAP_05270 or sulr:B649_05835 | -
Diphosphate 5-Phospho-Alpha-D-Ribosyltransferase | PRPP + Guanine → GMP + PPi + H+ | cytosol | 2.4.2.22, 2.4.2.7, 2.4.2.8 | tpa:TP_1039 or cvo:CVOL_0419 | -
5'-AMP nucleotidase | H2O + GMP ⇌ Phosphate + Guanosine | cytosol | 3.1.3.5 | tpa:TP_0104 or sfh:SFHH103_02859 or tpw:TPANIC_0419 or pvo:PVOR_03923 | -
Guanylate Kinase | ATP + H+ + GMP ⇌ ADP + GDP | cytosol | 2.7.4.8 | btg:BTB_502p06140 | -
1-(5'-Phosphoribosyl)-5-Amino-4-Imidazolecarboxamide:Pyrophosphate Phosphoribosyltransferase | 5-Amino-4-imidazolecarboxyamide + PRPP → AICAR + PPi + H+ | cytosol | 2.4.2.7 | tpa:TP_1039 | -
5'-Nucleotidase | H2O + AMP → Phosphate + Adenosine | cytosol | 3.1.3.5 | tpa:TP_0104 or sfh:SFHH103_02859 or tpw:TPANIC_0419 or pvo:PVOR_03923 | -
Purine Nucleoside Phosphorylase | Adenosine + Phosphate ⇌ Adenine + Ribose 1-phosphate | cytosol | 2.4.2.1 | tpa:TP_0734 | -
Deoxyadenosine:orthophosphate ribosyltransferase | Adenine + deoxyribose-1-phosphate → Deoxyadenosine + Phosphate | cytosol | 2.4.2.1 | tpa:TP_0734 | -
ADENPRIBOSYLTRAN-RXN | PRPP + Adenine → PPi + AMP + H+ | cytosol | 2.4.2.7, 2.4.2.8 | tpa:TP_1039 | -
Inosine:Phosphate Alpha-D-Ribosyltransferase | HYXN + Ribose 1-phosphate → Inosine + Phosphate | cytosol | 2.4.2.1, 2.4.2.15 | tpa:TP_0734 | -
5'-AMP nucleotidase | IMP + H2O ⇌ Phosphate + Inosine | cytosol | 3.1.3.5, 3.1.3.99 | tpa:TP_0104 or sfh:SFHH103_02859 or tpw:TPANIC_0419 or pvo:PVOR_03923 | -
Adenosine Deaminase | H2O + H+ + Adenosine ⇌ NH3 + Inosine | cytosol | 3.5.4.4 | tpa:TP_0045 | -
Xanthosine:Orthophosphate Ribosyltransferase | XAN + Ribose 1-phosphate → Xanthosine + Phosphate | cytosol | 2.4.2.-, 2.4.2.1 | tpa:TP_0734 | -
Purine Nucleoside Phosphorylase | Guanine + Ribose 1-phosphate → Guanosine + Phosphate | cytosol | 2.4.2.1, 2.4.2.15 | tpa:TP_0734 | -
2'-Deoxyadenosine 5'-monophosphate phosphohydrolase | dAMP + H2O → Phosphate + Deoxyadenosine | cytosol | 3.1.3.5 | tpa:TP_0104 or sfh:SFHH103_02859 or tpw:TPANIC_0419 or pvo:PVOR_03923 | -
Sulfate Adenylyltransferase | PPi + APS → Sulfate + ATP | cytosol | 2.7.7.4 | dex:HWD60_19045 or rpe:RPE_1761 or alus:STSP2_01044 or rpc:RPC_4017 | -
Adenylylsulfate Kinase | ATP + APS ⇌ ADP + 3-phosphoadenylylsulfate + H+ | cytosol | 2.7.1.25 | dex:HWD60_19045 or rpe:RPE_1761 or alus:STSP2_01044 or rpc:RPC_4017 | -
2'-Deoxyguanosine 5'-diphosphate:oxidized-thioredoxin | GDP + trdrd ⇌ dGDP + H2O + trdox | cytosol | 1.17.4.1 | tpa:TP_0053 or tpa:TP_1008 | -
Dgmp Phosphotransferase | ATP + H+ + dGMP ⇌ ADP + dGDP | cytosol | 2.7.4.12, 2.7.4.8 | btg:BTB_502p06140 | -
Dgdp Phosphotransferase | ATP + dGDP ⇌ dGTP + ADP | cytosol | 2.7.4.6 | tpa:TP_1010 | -
2'-Deoxyguanosine 5'-triphosphate diphosphohydrolase | H2O + dGTP → PPi + 2 H+ + dGMP | cytosol | 3.6.1.-, 3.6.1.19 | tph:TPChic_0438 | -
2'-Deoxyguanosine 5'-monophosphate phosphohydrolase | dGMP + H2O → Phosphate + Deoxyguanosine | cytosol | 3.1.3.5 | tpa:TP_0104 or sfh:SFHH103_02859 or tpw:TPANIC_0419 or pvo:PVOR_03923 | -
2'-Deoxyadenosine 5'-diphosphate:oxidized-thioredoxin | ADP + trdrd ⇌ dADP + H2O + trdox | cytosol | 1.17.4.1 | tpa:TP_0053 or tpa:TP_1008 | -
Atp:Damp Phosphotransferase | ATP + H+ + dAMP ⇌ ADP + dADP | cytosol | 2.7.4.11, 2.7.4.3 | tpa:TP_0595 | -
Dadp Phosphotransferase | ATP + dADP ⇌ dATP + ADP | cytosol | 2.7.4.6 | tpa:TP_1010 | -
Hypoxanthine:Nad+ Oxidoreductase | H2O + NAD + HYXN ⇌ NADH + H+ + XAN | cytosol | 1.17.1.4 | amo:Anamo_1345 or ssm:Spirs_1328 or tpp:TPASS_0079 | -
Xanthine Dehydrogenase | H2O + NAD + XAN ⇌ Urate + NADH + H+ | cytosol | 1.1.1.204, 1.17.1.4 | amo:Anamo_1345 or ssm:Spirs_1328 or tpp:TPASS_0079 | -
Xmp:Pyrophosphate Phosphoribosyltransferase | PRPP + XAN → PPi + H+ + XMP | cytosol | 2.4.2.22, 2.4.2.8 | cvo:CVOL_0419 | -
Xanthosine 5'-Phosphate Phosphohydrolase | XMP + H2O → Phosphate + Xanthosine | cytosol | 3.1.3.5 | tpa:TP_0104 or sfh:SFHH103_02859 or tpw:TPANIC_0419 or pvo:PVOR_03923 | -
IMP dehydrogenase | H2O + NAD + IMP ⇌ NADH + H+ + XMP | cytosol | 1.1.1.205 | aps:CFPG_756 | -
Adenylokinase | ATP + AMP + H+ ⇌ 2 ADP | cytosol | 2.7.4.3 | tpa:TP_0595 | -
2',3'-Cyclic GMP 3'-nucleotidohydrolase | 2',3'-Cyclic GMP + H2O ⇌ Gp + H+ | cytosol | 3.1.4.16 | pvo:PVOR_03923 or pxl:BS614_05930 | -
3'-nucleotidase (GMP) | H2O + Gp → Phosphate + Guanosine | cytosol | 3.1.3.6 | pvo:PVOR_03923 or pxl:BS614_05930 | -
2',3'-Cyclic AMP 3'-nucleotidohydrolase | 2',3'-Cyclic AMP + H2O ⇌ 3'-AMP + H+ | cytosol | 3.1.4.16 | pvo:PVOR_03923 or pxl:BS614_05930 | -
3'-Adenosine monophosphate phosphohydrolase | H2O + 3'-AMP → Phosphate + Adenosine | cytosol | 3.1.3.6 | pvo:PVOR_03923 or pxl:BS614_05930 | -
ATP:IDP phosphotransferase | ATP + IDP ⇌ ADP + ITP | cytosol | 2.7.4.6 | tpa:TP_1010 | -
Inosine 5'-triphosphate pyrophosphohydrolase | H2O + ITP → PPi + 2 H+ + IMP | cytosol | 3.6.1.-, 3.6.1.19, 3.6.1.8 | tph:TPChic_0438 | -
Inosine-5'-Phosphate:Nadp+ Oxidoreductase (Aminating) | NADP + NH3 + IMP → NADPH + 2 H+ + GMP | cytosol | 1.6.6.8, 1.7.1.7 | - | -
ATP:ADP phosphatransferase | → | several | - | tpa:TP_1010 | - Closed in the default model.
Gdp Phosphotransferase | ATP + GDP ⇌ ADP + GTP | cytosol | 2.7.4.6 | tpa:TP_1010 | -
Atp:Didp Phosphotransferase | dIDP + ATP ⇌ dITP + ADP | cytosol | 2.7.4.6 | tpa:TP_1010 | -
2'-Deoxyinosine-5'-triphosphate pyrophosphohydrolase | H2O + dITP → dIMP + PPi + 2 H+ | cytosol | 3.6.1.-, 3.6.1.19 | tph:TPChic_0438 | -
XTP pyrophosphohydrolase | XTP + H2O → PPi + 2 H+ + XMP | cytosol | 3.6.1.-, 3.6.1.19, 3.6.1.66 | tph:TPChic_0438 | -
GTP diphosphohydrolase (diphosphate-forming) | H2O + GTP → PPi + 2 H+ + GMP | cytosol | 3.6.1.19, 3.6.1.8 | tph:TPChic_0438 | -
Adp-Ribose Pyrophosphatase | ADPribose + H2O → AMP + 2 H+ + ribose-5-phosphate | cytosol | 3.6.1.-, 3.6.1.13, 3.6.1.21 | tpu:TPADAL_0731 | -
Ribose-5-phosphate:ammonia ligase (ADP-forming) | ATP + NH3 + ribose-5-phosphate → 5-Phosphoribosylamine + ADP + Phosphate + H+ | cytosol | 6.3.4.7 | - | -
5-Phospho-D-ribosylamine:glycine ligase (ADP-forming) | ATP + Glycine + 5-Phosphoribosylamine → GAR + ADP + Phosphate + H+ | cytosol | 6.3.4.13 | - | -
5'-Phosphoribosylformylglycinamide:L-Glutamine Amido-Ligase (Adp-Forming) | N-Formyl-GAR + H2O + ATP + L-Glutamine → ADP + Phosphate + L-Glutamate + H+ + 5'-Phosphoribosylformylglycinamidine | cytosol | 6.3.5.3 | - | -
2-(Formamido)-N1-(5-Phosphoribosyl)Acetamidine Cyclo-Ligase (Adp-Forming) | 5'-Phosphoribosylformylglycinamidine + ATP → AIR + ADP + Phosphate + H+ | cytosol | 6.3.3.1 | - | -

Genes: tpa:TP_0734, ges:VT84_08615, tpa:TP_1036, erk:CD351_13240, tpa:TP_0485, dwd:DSCW_13720, rbm:TEF_07415, laj:A0128_14360, spkc:KC8_06955, cap:CLDAP_05270, sulr:B649_05835, tpa:TP_1039, cvo:CVOL_0419, tpa:TP_0104, sfh:SFHH103_02859, tpw:TPANIC_0419, pvo:PVOR_03923, tpa:TP_0045, dex:HWD60_19045, rpe:RPE_1761, alus:STSP2_01044, rpc:RPC_4017, tpa:TP_0053, tpa:TP_1008, amo:Anamo_1345, ssm:Spirs_1328, tpp:TPASS_0079, tpa:TP_0595, aps:CFPG_756, ccoh:SAMEA4530647_0482, btg:BTB_502p06140, pxl:BS614_05930, tpa:TP_1010, tph:TPChic_0438, tpu:TPADAL_0731

Subsystem: Purine metabolism